One subsystem of Lactobacillus aviarius strain UMNLAv5 (Tjmoutinho/Lactobacillus), a genome-scale metabolic model of Ligilactobacillus aviarius: 10 reactions and 6 genes.
The model file names no subsystems; reactions are grouped by the subsystem or pathway that their identifiers have in BiGG, VMH, KEGG or MetaCyc, so a group may be only a fragment of its pathway.

reaction | equation | compartment | EC | gene rule | PMID
5,10-methylenetetrahydrofolate:NADP+ oxidoreductase | NADP + 5-10-Methylenetetrahydrofolate <-> NADPH + 5-10-Methenyltetrahydrofolate | cytosol | 1.5.1.5 | 1606__SBML_DOT2SBML_DOT__peg_._1381 and 1606__SBML_DOT2SBML_DOT__peg_._1381 | -
5,10-Methenyltetrahydrofolate 5-hydrolase(decyclizing) | H2O + 5-10-Methenyltetrahydrofolate <-> H+ + 10-Formyltetrahydrofolate | cytosol | 3.5.4.9 | 1606__SBML_DOT2SBML_DOT__peg_._1435 or (1606__SBML_DOT2SBML_DOT__peg_._1381 and 1606__SBML_DOT2SBML_DOT__peg_._1381) | -
Formate:tetrahydrofolate ligase (ADP-forming) | ATP + Formate + Tetrahydrofolate <-> ADP + Phosphate + 10-Formyltetrahydrofolate | cytosol | 6.3.4.3 | 1606__SBML_DOT2SBML_DOT__peg_._1435 | -
rxn03005 | 2 H+ + Tetrahydrofolate + N-Formyl-GAR <-> H2O + 5-10-Methenyltetrahydrofolate + GAR | cytosol | 2.1.2.2 | 1606__SBML_DOT2SBML_DOT__peg_._1432 | -
S-Aminomethyldihydrolipoylprotein:(6S)-tetrahydrofolate aminomethyltransferase (ammonia-forming) | H2O + 5-10-Methenyltetrahydrofolate <-> H+ + 5-Formyltetrahydrofolate | cytosol | 2.1.2.10 | 1606__SBML_DOT2SBML_DOT__peg_._1432 | -
5-Formyltetrahydrofolate:L-glutamate N-formiminotransferase | L-Glutamate + 5-Formyltetrahydrofolate <-> H+ + Tetrahydrofolate + N-Formyl-L-glutamate | cytosol | 2.1.2.5 | 1606__SBML_DOT2SBML_DOT__peg_._650 | -
5,6,7,8-Tetrahydrofolate:NADP+ oxidoreductase | NADP + Tetrahydrofolate <-> NADPH + H+ + Dihydrofolate | cytosol | 1.5.1.3 | 1606__SBML_DOT2SBML_DOT__peg_._426 | -
Dihydrofolate:NADP+ oxidoreductase | NADP + Dihydrofolate <-> NADPH + H+ + Folate | cytosol | 1.5.1.3 | 1606__SBML_DOT2SBML_DOT__peg_._426 | -
5-Formyltetrahydrofolate cyclo-ligase (ADP-forming) | ATP + 5-Formyltetrahydrofolate -> ADP + Phosphate + 5-10-Methenyltetrahydrofolate | cytosol | 6.3.3.2 | 1606__SBML_DOT2SBML_DOT__peg_._475 | -
5-methyltetrahydrofolate:NAD+ oxidoreductase | NADH + H+ + 5-10-Methylenetetrahydrofolate -> NAD + 5-Methyltetrahydrofolate | cytosol | 1.5.1.20 | - | -

Subsystem: One carbon pool by folate